Pantothenate and CoA biosynthesis in an organism or community that the file does not name
Subsystem of Sporosarcina_sp_MAG_02_testmultiplegenomes (TheMEMOLab/SalmonMicrobialGenomeAtlas_SMGA), a genome-scale metabolic model of an organism or community that the file does not name. It holds 13 reactions and 11 genes.
The model file names no subsystems; reactions are grouped by the subsystem or pathway that their identifiers have in BiGG, VMH, KEGG or MetaCyc, so a group may be only a fragment of its pathway.

1. Pantoate NADP plus 2 oxidoreductase, EC 1.1.1.169
   NADP+ + pant_R ⇌ H+ + NADPH + 2-Dehydropantoate  (cytosol)
   Genes: Sporosarcina_sp._MAG_02__testmultiplegenomes.RAST.CDS.2598 or Sporosarcina_sp._MAG_02__testmultiplegenomes.RAST.CDS.2794

2. 5 10 Methylenetetrahydrofolate 3 methyl 2 oxobutanoate hydroxymethyltransferase, EC 2.1.2.11
   H2O + 5,10-Methylenetetrahydrofolate + 3-Methyl-2-oxobutanoate ⇌ 5,6,7,8-Tetrahydrofolate + 2-Dehydropantoate  (cytosol)
   Genes: Sporosarcina_sp._MAG_02__testmultiplegenomes.RAST.CDS.397 or Sporosarcina_sp._MAG_02__testmultiplegenomes.RAST.CDS.1904

3. ATP pantothenate 4 phosphotransferase, EC 2.7.1.33, 2.7.1.34
   ATP + Pantetheine → H+ + ADP + Pantetheine 4'-phosphate  (cytosol)
   Genes: Sporosarcina_sp._MAG_02__testmultiplegenomes.RAST.CDS.1511

4. ATP pantetheine 4 phosphate adenylyltransferase, EC 2.7.7.3
   ATP + Pantetheine 4'-phosphate → Diphosphate + Dephospho-CoA  (cytosol)
   Genes: Sporosarcina_sp._MAG_02__testmultiplegenomes.RAST.CDS.298

5. ATP dephospho CoA 3 phosphotransferase, EC 2.7.1.24
   ATP + Dephospho-CoA → H+ + ADP + CoA  (cytosol)
   Genes: Sporosarcina_sp._MAG_02__testmultiplegenomes.RAST.CDS.87

6. 2 3 Dihydroxy 3 methylbutanoate NADP plus oxidoreductase isomerizing, EC 1.1.1.86
   H+ + NADPH + alac_S ⇌ NADP+ + (R)-2,3-Dihydroxy-3-methylbutanoate  (cytosol)
   Genes: Sporosarcina_sp._MAG_02__testmultiplegenomes.RAST.CDS.1148 or Sporosarcina_sp._MAG_02__testmultiplegenomes.RAST.CDS.2794

7. 2 3 Dihydroxy 3 methylbutanoate hydro lyase, EC 4.2.1.9
   (R)-2,3-Dihydroxy-3-methylbutanoate → H2O + 3-Methyl-2-oxobutanoate  (cytosol)
   Genes: Sporosarcina_sp._MAG_02__testmultiplegenomes.RAST.CDS.1152

8. ATP pantothenate 4 phosphotransferase, EC 2.7.1.33
   ATP + N-[(R)-pantothenoyl]-L-cysteinate → H+ + ADP + N-((R)-4-Phosphopantothenoyl)-L-cysteine  (cytosol)
   Genes: Sporosarcina_sp._MAG_02__testmultiplegenomes.RAST.CDS.1511

9. N R 4 Phosphopantothenoyl L cysteine carboxy lyase, EC 4.1.1.36
   H+ + N-((R)-4-Phosphopantothenoyl)-L-cysteine → CO2 + Pantetheine 4'-phosphate  (cytosol)
   Genes: Sporosarcina_sp._MAG_02__testmultiplegenomes.RAST.CDS.2835

10. CoA apo acyl carrier protein pantetheinephosphotransferase, EC 2.7.8.-, 2.7.8.7
   CoA + Apoprotein ⇌ Adenosine 3',5'-bisphosphate + ACP  (cytosol)
   Genes: Sporosarcina_sp._MAG_02__testmultiplegenomes.RAST.CDS.1820

11. ATP pantothenate 4 phosphotransferase, EC 2.7.1.33
   ATP + pnto_R → H+ + ADP + D-4'-Phosphopantothenate  (cytosol)
   Genes: Sporosarcina_sp._MAG_02__testmultiplegenomes.RAST.CDS.1511

12. 4 Phosphopantothenate L cysteine ligase, EC 6.3.2.5
   CTP + L-Cysteine + D-4'-Phosphopantothenate → 2 H+ + Diphosphate + CMP + N-((R)-4-Phosphopantothenoyl)-L-cysteine  (cytosol)
   Genes: Sporosarcina_sp._MAG_02__testmultiplegenomes.RAST.CDS.2835

13. 4 Phosphopantothenate L cysteine ligase, EC 6.3.2.5, 6.3.2.51
   ATP + L-Cysteine + D-4'-Phosphopantothenate → 2 H+ + Diphosphate + AMP + N-((R)-4-Phosphopantothenoyl)-L-cysteine  (cytosol)
   Genes: Sporosarcina_sp._MAG_02__testmultiplegenomes.RAST.CDS.2835